NT5024 (franciscozorrilla/melanie_screen_GEMs): Carbohydrates and related molecules
Organism: an organism or community that the file does not name
4 reactions and 2 genes.
The model file names no subsystems; reactions are grouped by the subsystem or pathway that their identifiers have in BiGG, VMH, KEGG or MetaCyc, so a group may be only a fragment of its pathway.

- L-Arabinose + H+ + NADPH <=> NADP+ + L Arabinitol in the cytosol. Arabinose reductase (EC 1.1.1.2, 1.1.1.21), encoded by NZ_CP089331_1_1583.
- 2 Glyoxylate + H+ => CO2 + 2 Hydroxy 3 oxopropanoate in the cytosol. Glyoxalate carboligase (EC 4.1.1.47), no gene assigned.
- (R)-Glycerate + NAD+ <=> H+ + NADH + 2 Hydroxy 3 oxopropanoate in the cytosol. 2 hydroxy 3 oxopropionate reductase  NAD (EC 1.1.1, 1.1.1.60), encoded by NZ_CP089331_1_1077.
- FADH2 [cytosol] + 2 H+ [extracellular space] + Menaquinone 7 [cytosol] => FAD [cytosol] + 2 H+ [cytosol] + Menaquinol 7 [cytosol]. Succinate dehydrogenase, no gene assigned.